bin17.mdl (vicru93/Community-scale-metabolic-modelling-in-AD): Reactions with no subsystem
Organism: an organism or community that the file does not name
86 reactions and 214 genes.

1. isohexadecanoyl-lipoteichoic acid synthesis (n=24), linked, unsubstituted (rxn10297_c0), EC 2.7.8.12
   24 CDPglycerol + Diglucosyl-1,2 diisohexadecanoylglycerol <-> 24 CMP + 24 H+ + Isohexadecanoyllipoteichoic acid (n=24), linked, unsubstituted  (cytosol)
   Genes: g_UBA5348.CDS.360 and g_UBA5348.CDS.360_mRNA

2. isohexadecanoyl-lipoteichoic acid synthesis (n=24), linked, N-acetylglucosamine substituted (rxn10315_c0), EC 2.7.8.-
   24 UDP-N-acetylglucosamine + Isohexadecanoyllipoteichoic acid (n=24), linked, unsubstituted <-> 24 UDP + Isohexadecanoyllipoteichoic acid (n=24), linked, N-acetyl-D-glucosamine  (cytosol)
   Genes: g_UBA5348.CDS.836 and g_UBA5348.CDS.836_mRNA

3. anteisoheptadecanoyl-Diacylglycerol kinase (rxn10254_c0), EC 2.7.1.107
   ATP + 1,2-Dianteisoheptadecanoyl-sn-glycerol <-> ADP + 1,2-dianteisoheptadecanoyl-sn-glycerol 3-phosphate  (cytosol)
   Genes: g_UBA5348.CDS.591_mRNA and g_UBA5348.CDS.591

4. anteisoheptadecanoyl-phosphatidate cytidylyltransferase (rxn10221_c0), EC 2.7.7.41
   CTP + 1,2-dianteisoheptadecanoyl-sn-glycerol 3-phosphate -> PPi + H+ + CDP-1,2-dianteisoheptadecanoylglycerol  (cytosol)
   Genes: g_UBA5348.CDS.214 and g_UBA5348.CDS.214_mRNA

5. anteisoheptadecanoyl-CDPdiacylglycerol:sn-glycerol-3-phosphate 3-phosphatidyltransferase (rxn10260_c0), EC 2.7.8.5
   Glycerol-3-phosphate + CDP-1,2-dianteisoheptadecanoylglycerol <-> CMP + Dianteisoheptadecanoylphosphatidylglycerophosphate  (cytosol)
   Genes: g_UBA5348.CDS.970 and g_UBA5348.CDS.970_mRNA

6. Gly-Phe aminopeptidase (rxn12846_c0), EC 3.4.11.2
   H2O + Gly-Phe <-> Glycine + L-Phenylalanine  (cytosol)
   Genes: g_UBA5348.CDS.300_mRNA and g_UBA5348.CDS.300

7. aminopeptidase (rxn12641_c0), EC 3.4.13.18
   H2O + L-alanylglycine <-> Glycine + L-Alanine  (cytosol)
   Genes: g_UBA5348.CDS.300_mRNA and g_UBA5348.CDS.300

8. Gly-Try aminopeptidase (rxn12847_c0), EC 3.4.11.2
   H2O + Gly-Tyr <-> Glycine + L-Tyrosine  (cytosol)
   Genes: g_UBA5348.CDS.300_mRNA and g_UBA5348.CDS.300

9. aminopeptidase (rxn12646_c0), EC 3.4.13.18
   H2O + Gly-Gln <-> Glycine + L-Glutamine  (cytosol)
   Genes: g_UBA5348.CDS.300_mRNA and g_UBA5348.CDS.300

10. Gly-Cys aminopeptidase (rxn12844_c0), EC 3.4.11.2
   H2O + Gly-Cys <-> Glycine + L-Cysteine  (cytosol)
   Genes: g_UBA5348.CDS.300_mRNA and g_UBA5348.CDS.300

11. Protein synthesis (B. subtilis) (rxn05296_c0)
   0.493258 L-Glutamate + 27.0994 H2O + 34.842 ATP + 0.773571 Glycine + 0.505647 L-Alanine + 0.611733 L-Lysine + 0.280313 L-Aspartate + 0.365491 L-Arginine + 0.493258 L-Glutamine + 0.409629 L-Serine + 0.214494 L-Methionine + 0.102988 L-Tryptophan + 0.332968 L-Phenylalanine + 0.209848 L-Tyrosine + 0.107634 L-Cysteine + 0.656645 L-Leucine + 0.154869 L-Histidine + 0.304318 L-Proline + 0.280313 L-Asparagine + 0.581533 L-Valine + 0.353101 L-Threonine + 0.511068 L-Isoleucine -> Protein + 34.842 ADP + 34.842 Phosphate + 34.842 H+  (cytosol)
   Genes: g_UBA5348.CDS.409_mRNA and g_UBA5348.CDS.303 and g_UBA5348.CDS.648 and g_UBA5348.CDS.304 and g_UBA5348.CDS.685_mRNA and g_UBA5348.CDS.808 and g_UBA5348.CDS.306_mRNA and g_UBA5348.CDS.287_mRNA and g_UBA5348.CDS.684_mRNA and g_UBA5348.CDS.686_mRNA and g_UBA5348.CDS.504 and g_UBA5348.CDS.352_mRNA and g_UBA5348.CDS.216 and g_UBA5348.CDS.826 and g_UBA5348.CDS.771_mRNA and g_UBA5348.CDS.1095_mRNA and g_UBA5348.CDS.304_mRNA and g_UBA5348.CDS.882_mRNA and g_UBA5348.CDS.306 and g_UBA5348.CDS.772 and g_UBA5348.CDS.353_mRNA and g_UBA5348.CDS.412 and g_UBA5348.CDS.514 and g_UBA5348.CDS.949 and g_UBA5348.CDS.296 and g_UBA5348.CDS.441 and g_UBA5348.CDS.288_mRNA and g_UBA5348.CDS.632 and g_UBA5348.CDS.688 and g_UBA5348.CDS.211 and g_UBA5348.CDS.435_mRNA and g_UBA5348.CDS.1050 and g_UBA5348.CDS.349 and g_UBA5348.CDS.992_mRNA and g_UBA5348.CDS.632_mRNA and g_UBA5348.CDS.287 and g_UBA5348.CDS.351_mRNA and g_UBA5348.CDS.992 and g_UBA5348.CDS.687 and g_UBA5348.CDS.882 and g_UBA5348.CDS.295_mRNA and g_UBA5348.CDS.550_mRNA and g_UBA5348.CDS.724 and g_UBA5348.CDS.104_mRNA and g_UBA5348.CDS.631 and g_UBA5348.CDS.1075 and g_UBA5348.CDS.35 and g_UBA5348.CDS.774 and g_UBA5348.CDS.296_mRNA and g_UBA5348.CDS.683 and g_UBA5348.CDS.987_mRNA and g_UBA5348.CDS.351 and g_UBA5348.CDS.691 and g_UBA5348.CDS.104 and g_UBA5348.CDS.348_mRNA and g_UBA5348.CDS.648_mRNA and g_UBA5348.CDS.682 and g_UBA5348.CDS.771 and g_UBA5348.CDS.1076 and g_UBA5348.CDS.178 and g_UBA5348.CDS.297 and g_UBA5348.CDS.504_mRNA and g_UBA5348.CDS.687_mRNA and g_UBA5348.CDS.674 and g_UBA5348.CDS.862_mRNA and g_UBA5348.CDS.295 and g_UBA5348.CDS.681 and g_UBA5348.CDS.817 and g_UBA5348.CDS.435 and g_UBA5348.CDS.98_mRNA and g_UBA5348.CDS.756 and g_UBA5348.CDS.790_mRNA and g_UBA5348.CDS.683_mRNA and g_UBA5348.CDS.987 and g_UBA5348.CDS.676_mRNA and g_UBA5348.CDS.353 and g_UBA5348.CDS.883 and g_UBA5348.CDS.817_mRNA and g_UBA5348.CDS.773 and g_UBA5348.CDS.773_mRNA and g_UBA5348.CDS.689_mRNA and g_UBA5348.CDS.631_mRNA and g_UBA5348.CDS.1095 and g_UBA5348.CDS.690 and g_UBA5348.CDS.772_mRNA and g_UBA5348.CDS.297_mRNA and g_UBA5348.CDS.681_mRNA and g_UBA5348.CDS.99_mRNA and g_UBA5348.CDS.98 and g_UBA5348.CDS.756_mRNA and g_UBA5348.CDS.790 and g_UBA5348.CDS.125_mRNA and g_UBA5348.CDS.751_mRNA and g_UBA5348.CDS.757 and g_UBA5348.CDS.674_mRNA and g_UBA5348.CDS.409 and g_UBA5348.CDS.774_mRNA and g_UBA5348.CDS.862 and g_UBA5348.CDS.949_mRNA and g_UBA5348.CDS.684 and g_UBA5348.CDS.349_mRNA and g_UBA5348.CDS.288 and g_UBA5348.CDS.883_mRNA and g_UBA5348.CDS.1075_mRNA and g_UBA5348.CDS.211_mRNA and g_UBA5348.CDS.99 and g_UBA5348.CDS.348 and g_UBA5348.CDS.915 and g_UBA5348.CDS.691_mRNA and g_UBA5348.CDS.321 and g_UBA5348.CDS.550 and g_UBA5348.CDS.514_mRNA and g_UBA5348.CDS.350 and g_UBA5348.CDS.35_mRNA and g_UBA5348.CDS.178_mRNA and g_UBA5348.CDS.751 and g_UBA5348.CDS.105 and g_UBA5348.CDS.826_mRNA and g_UBA5348.CDS.302 and g_UBA5348.CDS.689 and g_UBA5348.CDS.686 and g_UBA5348.CDS.915_mRNA and g_UBA5348.CDS.685 and g_UBA5348.CDS.125 and g_UBA5348.CDS.350_mRNA and g_UBA5348.CDS.725 and g_UBA5348.CDS.303_mRNA and g_UBA5348.CDS.690_mRNA and g_UBA5348.CDS.352 and g_UBA5348.CDS.1076_mRNA and g_UBA5348.CDS.682_mRNA and g_UBA5348.CDS.216_mRNA and g_UBA5348.CDS.676 and g_UBA5348.CDS.441_mRNA

12. GramNegativeBiomass (bio1_biomass)
   0.0185166 DNA + 0.520917 Protein + 0.0580167 mRNA + 0.00665309 CoA + 0.00665309 ACP + 0.00665309 NAD + 0.00665309 NADP + 0.00665309 K+ + 0.00665309 Mg + 0.00665309 fe3 + 0.00665309 Ca2+ + 0.00665309 Cl- + 0.00665309 Co2+ + 0.00665309 Cu2+ + 0.00665309 FAD + 0.00665309 Fe2+ + 0.00665309 Mn2+ + 0.00665309 Sulfate + 0.00665309 Zn2+ + 0.00665309 Pyridoxal phosphate + 0.00665309 Riboflavin + 0.00665309 S-Adenosyl-L-methionine + 0.00665309 10-Formyltetrahydrofolate + 0.00665309 Tetrahydrofolate + 0.00665309 5-Methyltetrahydrofolate + 0.00665309 GSH + 0.00665309 Heme + 0.00665309 Siroheme + 0.00665309 Spermidine + 0.00665309 Putrescine + 0.00665309 TPP + 0.00665309 Ubiquinone-8 + 0.00665309 2-Demethylmenaquinone 8 + 0.00665309 Menaquinone 8 + 0.00665309 Calomide + 0.00665309 BIOT + 0.00665309 FMN + 0.00665309 UDP-N-acetylglucosamine + 0.0225795 Stearoylcardiolipin (B. subtilis) + 0.0225795 Phosphatidylglycerol dioctadecanoyl + 0.0225795 phosphatidylethanolamine dioctadecanoyl + 0.00300115 Stearoyllipoteichoic acid (n=24), linked, unsubstituted + 0.00300115 Stearoyllipoteichoic acid (n=24), linked, glucose substituted + 0.00300115 Stearoyllipoteichoic acid (n=24), linked, N-acetyl-D-glucosamine + 0.00300115 Stearoyllipoteichoic acid (n=24), linked, D-alanine substituted + 0.00300115 glycerol teichoic acid (n=45), linked, unsubstituted + 0.00300115 glycerol teichoic acid (n=45), linked, D-ala substituted + 0.00300115 glycerol teichoic acid (n=45), linked, glucose substituted + 0.00300115 tcam + 0.00300115 Bactoprenyl diphosphate + 0.00300115 Peptidoglycan polymer (n subunits) + 40 ATP + 40 H2O -> 0.00665309 apo-ACP + 39.9933 Phosphate + 0.00665309 Dimethylbenzimidazole + 0.00665309 Cobinamide + 0.0120046 Peptidoglycan polymer (n-1 subunits) + 40 ADP + 40 H+ + Biomass  (cytosol)

13. Teichoic acid (glucose substituted) export (rxn10195_c0), EC 3.6.3.40
   Prenol-45n teichoic acid-glucose substituted + Peptidoglycan polymer (n-1 subunits) <-> H+ + Undecaprenylphosphate + glycerol teichoic acid (n=45), linked, glucose substituted  (cytosol)
   Genes: g_UBA5348.CDS.362 and g_UBA5348.CDS.362_mRNA

14. Teichoic acid (unsubstituted) export (rxn10194_c0), EC 3.6.3.40
   Prenol-45n teichoic acid + Peptidoglycan polymer (n-1 subunits) <-> H+ + Undecaprenylphosphate + glycerol teichoic acid (n=45), linked, unsubstituted  (cytosol)
   Genes: g_UBA5348.CDS.362 and g_UBA5348.CDS.362_mRNA

15. Teichoic acid (D-alanine substituted) export (rxn10196_c0), EC 3.6.3.40
   Prenol-45n teichoic acid-alanine substituted + Peptidoglycan polymer (n-1 subunits) <-> H+ + Undecaprenylphosphate + glycerol teichoic acid (n=45), linked, D-ala substituted  (cytosol)
   Genes: g_UBA5348.CDS.362 and g_UBA5348.CDS.362_mRNA

16. Peptidoglycan subunit synthesis (rxn10199_c0)
   Undecaprenyl-diphospho-N-acetylmuramoyl--N-acetylglucosamine-L-ala-D-glu-meso-2-6-diaminopimeloyl-D-ala-D-ala + Peptidoglycan polymer (n-1 subunits) <-> Bactoprenyl diphosphate + Peptidoglycan polymer (n subunits)  (cytosol)
   Genes: g_UBA5348.CDS.965 and g_UBA5348.CDS.819

17. Gly-Leu aminopeptidase (rxn12845_c0), EC 3.4.11.2
   H2O + Gly-Leu <-> Glycine + L-Leucine  (cytosol)
   Genes: g_UBA5348.CDS.300_mRNA and g_UBA5348.CDS.300

18. aminopeptidase (rxn12635_c0), EC 3.4.13.18
   H2O + Gly-Met <-> Glycine + L-Methionine  (cytosol)
   Genes: g_UBA5348.CDS.300_mRNA and g_UBA5348.CDS.300

19. methionyl aminopeptidase (rxn12645_c0)
   H2O + gly-asn-L <-> Glycine + L-Asparagine  (cytosol)
   Genes: g_UBA5348.CDS.300_mRNA and g_UBA5348.CDS.300

20. methionyl aminopeptidase (rxn12636_c0)
   H2O + H+ + met-L-ala-L <-> L-Alanine + L-Methionine  (cytosol)
   Genes: g_UBA5348.CDS.300_mRNA and g_UBA5348.CDS.300

21. methionyl aminopeptidase (rxn12644_c0)
   H2O + ala-L-Thr-L <-> L-Alanine + L-Threonine  (cytosol)
   Genes: g_UBA5348.CDS.300_mRNA and g_UBA5348.CDS.300

22. methionyl aminopeptidase (rxn12640_c0)
   H2O + ala-L-glu-L <-> L-Glutamate + L-Alanine  (cytosol)
   Genes: g_UBA5348.CDS.300_mRNA and g_UBA5348.CDS.300

23. aminopeptidase (rxn12633_c0), EC 3.4.13.18
   H2O + ala-L-asp-L <-> L-Alanine + L-Aspartate  (cytosol)
   Genes: g_UBA5348.CDS.300_mRNA and g_UBA5348.CDS.300

24. aminopeptidase (rxn12642_c0), EC 3.4.13.18
   H2O + Ala-His <-> L-Alanine + L-Histidine  (cytosol)
   Genes: g_UBA5348.CDS.300_mRNA and g_UBA5348.CDS.300

25. UTP:pyruvate 2-O-phosphotransferase (rxn00460_c0), EC 2.7.1.40
   Pyruvate + UTP -> UDP + Phosphoenolpyruvate + H+  (cytosol)
   Genes: g_UBA5348.CDS.340_mRNA and g_UBA5348.CDS.175 and g_UBA5348.CDS.175_mRNA and g_UBA5348.CDS.340

26. methionyl aminopeptidase (rxn12638_c0)
   H2O + gly-pro-L -> Glycine + L-Proline  (cytosol)
   Genes: g_UBA5348.CDS.300_mRNA and g_UBA5348.CDS.300

27. isopentadecanoyl-Diacylglycerol kinase (rxn10256_c0), EC 2.7.1.107
   ATP + 1,2-Diisopentadecanoyl-sn-glycerol <-> ADP + 1,2-diisopentadecanoyl-sn-glycerol 3-phosphate  (cytosol)
   Genes: g_UBA5348.CDS.591_mRNA and g_UBA5348.CDS.591

28. isopentadecanoyl-phosphatidate cytidylyltransferase (rxn10223_c0), EC 2.7.7.41
   CTP + 1,2-diisopentadecanoyl-sn-glycerol 3-phosphate -> PPi + H+ + CDP-1,2-diisopentadecanoylglycerol  (cytosol)
   Genes: g_UBA5348.CDS.214 and g_UBA5348.CDS.214_mRNA

29. isopentadecanoyl-CDPdiacylglycerol:sn-glycerol-3-phosphate 3-phosphatidyltransferase (rxn10262_c0), EC 2.7.8.5
   Glycerol-3-phosphate + CDP-1,2-diisopentadecanoylglycerol <-> CMP + Diisopentadecanoylphosphatidylglycerophosphate  (cytosol)
   Genes: g_UBA5348.CDS.970 and g_UBA5348.CDS.970_mRNA

30. isoheptadecanoyl-lipoteichoic acid synthesis (n=24), linked, unsubstituted (rxn10292_c0), EC 2.7.8.12
   24 CDPglycerol + Diglucosyl-1,2 diisoheptadecanoylglycerol <-> 24 CMP + 24 H+ + Isoheptadecanoyllipoteichoic acid (n=24), linked, unsubstituted  (cytosol)
   Genes: g_UBA5348.CDS.360 and g_UBA5348.CDS.360_mRNA

31. aminopeptidase (rxn12643_c0), EC 3.4.13.18
   H2O + Ala-Leu -> L-Alanine + L-Leucine  (cytosol)
   Genes: g_UBA5348.CDS.300_mRNA and g_UBA5348.CDS.300

32. isotetradecanoyl-lipoteichoic acid synthesis (n=24), linked, unsubstituted (rxn10294_c0), EC 2.7.8.12
   24 CDPglycerol + Diglucosyl-1,2 diisotetradecanoylglycerol <-> 24 CMP + 24 H+ + Isotetradecanoyllipoteichoic acid (n=24), linked, unsubstituted  (cytosol)
   Genes: g_UBA5348.CDS.360 and g_UBA5348.CDS.360_mRNA

33. isotetradecanoyl-lipoteichoic acid synthesis (n=24), linked, N-acetylglucosamine substituted (rxn10312_c0), EC 2.7.8.-
   24 UDP-N-acetylglucosamine + Isotetradecanoyllipoteichoic acid (n=24), linked, unsubstituted <-> 24 UDP + Isotetradecanoyllipoteichoic acid (n=24), linked, N-acetyl-D-glucosamine  (cytosol)
   Genes: g_UBA5348.CDS.836 and g_UBA5348.CDS.836_mRNA

34. CTP:pyruvate 2-O-phosphotransferase (rxn00411_c0), EC 2.7.1.40
   Pyruvate + CTP -> Phosphoenolpyruvate + H+ + CDP  (cytosol)
   Genes: g_UBA5348.CDS.340_mRNA and g_UBA5348.CDS.175 and g_UBA5348.CDS.175_mRNA and g_UBA5348.CDS.340

35. dTDP-6-deoxy-L-mannose:NADP+ 4-oxidoreductase (rxn03269_c0), EC 1.1.1.133
   NADP + GDP-L-rhamnose <-> NADPH + H+ + GDP-4-oxo-L-rhamnose  (cytosol)
   Genes: g_UBA5348.CDS.1122_mRNA and g_UBA5348.CDS.1122

36. isohexadecanoyl-Diacylglycerol kinase (rxn10258_c0), EC 2.7.1.107
   ATP + 1,2-Diisohexadecanoyl-sn-glycerol -> ADP + 1,2-diisohexadecanoyl-sn-glycerol 3-phosphate  (cytosol)
   Genes: g_UBA5348.CDS.591_mRNA and g_UBA5348.CDS.591

37. isohexadecanoyl-phosphatidate cytidylyltransferase (rxn10225_c0), EC 2.7.7.41
   CTP + 1,2-diisohexadecanoyl-sn-glycerol 3-phosphate -> PPi + H+ + CDP-1,2-diisohexadecanoylglycerol  (cytosol)
   Genes: g_UBA5348.CDS.214 and g_UBA5348.CDS.214_mRNA

38. isohexadecanoyl-CDPdiacylglycerol:sn-glycerol-3-phosphate 3-phosphatidyltransferase (rxn10264_c0), EC 2.7.8.5
   Glycerol-3-phosphate + CDP-1,2-diisohexadecanoylglycerol <-> CMP + Diisohexadecanoylphosphatidylglycerophosphate  (cytosol)
   Genes: g_UBA5348.CDS.970 and g_UBA5348.CDS.970_mRNA

39. isoheptadecanoyl-Diacylglycerol kinase (rxn10253_c0), EC 2.7.1.107
   ATP + 1,2-Diisoheptadecanoyl-sn-glycerol <-> ADP + 1,2-diisoheptadecanoyl-sn-glycerol 3-phosphate  (cytosol)
   Genes: g_UBA5348.CDS.591_mRNA and g_UBA5348.CDS.591

40. isoheptadecanoyl-phosphatidate cytidylyltransferase (rxn10220_c0), EC 2.7.7.41
   CTP + 1,2-diisoheptadecanoyl-sn-glycerol 3-phosphate -> PPi + H+ + CDP-1,2-diisoheptadecanoylglycerol  (cytosol)
   Genes: g_UBA5348.CDS.214 and g_UBA5348.CDS.214_mRNA

41. isoheptadecanoyl-CDPdiacylglycerol:sn-glycerol-3-phosphate 3-phosphatidyltransferase (rxn10259_c0), EC 2.7.8.5
   Glycerol-3-phosphate + CDP-1,2-diisoheptadecanoylglycerol <-> CMP + Diisoheptadecanoylphosphatidylglycerophosphate  (cytosol)
   Genes: g_UBA5348.CDS.970 and g_UBA5348.CDS.970_mRNA

42. anteisopentadecanoyl-Diacylglycerol kinase (rxn10257_c0), EC 2.7.1.107
   ATP + 1,2-Dianteisopentadecanoyl-sn-glycerol <-> ADP + 1,2-dianteisopentadecanoyl-sn-glycerol 3-phosphate  (cytosol)
   Genes: g_UBA5348.CDS.591_mRNA and g_UBA5348.CDS.591

43. anteisopentadecanoyl-phosphatidate cytidylyltransferase (rxn10224_c0), EC 2.7.7.41
   CTP + 1,2-dianteisopentadecanoyl-sn-glycerol 3-phosphate -> PPi + H+ + CDP-1,2-dianteisopentadecanoylglycerol  (cytosol)
   Genes: g_UBA5348.CDS.214 and g_UBA5348.CDS.214_mRNA

44. anteisopentadecanoyl-CDPdiacylglycerol:sn-glycerol-3-phosphate 3-phosphatidyltransferase (rxn10263_c0), EC 2.7.8.5
   Glycerol-3-phosphate + CDP-1,2-dianteisopentadecanoylglycerol <-> CMP + Dianteisopentadecanoylphosphatidylglycerophosphate  (cytosol)
   Genes: g_UBA5348.CDS.970 and g_UBA5348.CDS.970_mRNA

45. anteisopentadecanoyl-lipoteichoic acid synthesis (n=24), linked, unsubstituted (rxn10296_c0), EC 2.7.8.12
   24 CDPglycerol + Diglucosyl-1,2 dianteisopentadecanoylglycerol <-> 24 CMP + 24 H+ + Anteisopentadecanoyllipoteichoic acid (n=24), linked, unsubstituted  (cytosol)
   Genes: g_UBA5348.CDS.360 and g_UBA5348.CDS.360_mRNA

46. anteisopentadecanoyl-lipoteichoic acid synthesis (n=24), linked, N-acetylglucosamine substituted (rxn10314_c0), EC 2.7.8.-
   24 UDP-N-acetylglucosamine + Anteisopentadecanoyllipoteichoic acid (n=24), linked, unsubstituted <-> 24 UDP + Anteisopentadecanoyllipoteichoic acid (n=24), linked, N-acetyl-D-glucosamine  (cytosol)
   Genes: g_UBA5348.CDS.836 and g_UBA5348.CDS.836_mRNA

47. anteisoheptadecanoyl-lipoteichoic acid synthesis (n=24), linked, unsubstituted (rxn10293_c0), EC 2.7.8.12
   24 CDPglycerol + Diglucosyl-1,2 dianteisoheptadecanoylglycerol <-> 24 CMP + 24 H+ + Anteisoheptadecanoyllipoteichoic acid (n=24), linked, unsubstituted  (cytosol)
   Genes: g_UBA5348.CDS.360 and g_UBA5348.CDS.360_mRNA

48. DNA synthesis (rxn05294_c0)
   0.516638 dATP + 0.516638 dGTP + 0.516638 dCTP + 0.516638 TTP -> DNA + 2.06655 PPi  (cytosol)
   Genes: g_UBA5348.CDS.824 and g_UBA5348.CDS.436 and g_UBA5348.CDS.27_mRNA and g_UBA5348.CDS.825_mRNA and g_UBA5348.CDS.27 and g_UBA5348.CDS.804 and g_UBA5348.CDS.825 and g_UBA5348.CDS.985 and g_UBA5348.CDS.570_mRNA and g_UBA5348.CDS.802_mRNA and g_UBA5348.CDS.28 and g_UBA5348.CDS.1078_mRNA and g_UBA5348.CDS.365_mRNA and g_UBA5348.CDS.563 and g_UBA5348.CDS.805_mRNA and g_UBA5348.CDS.28_mRNA and g_UBA5348.CDS.1078 and g_UBA5348.CDS.570 and g_UBA5348.CDS.136_mRNA and g_UBA5348.CDS.985_mRNA and g_UBA5348.CDS.67_mRNA and g_UBA5348.CDS.136 and g_UBA5348.CDS.563_mRNA and g_UBA5348.CDS.805 and g_UBA5348.CDS.652 and g_UBA5348.CDS.652_mRNA and g_UBA5348.CDS.341_mRNA and g_UBA5348.CDS.235_mRNA and g_UBA5348.CDS.67 and g_UBA5348.CDS.235 and g_UBA5348.CDS.824_mRNA and g_UBA5348.CDS.341 and g_UBA5348.CDS.365 and g_UBA5348.CDS.802 and g_UBA5348.CDS.804_mRNA and g_UBA5348.CDS.798 and g_UBA5348.CDS.798_mRNA and g_UBA5348.CDS.436_mRNA

49. isopentadecanoyl-lipoteichoic acid synthesis (n=24), linked, unsubstituted (rxn10295_c0), EC 2.7.8.12
   24 CDPglycerol + Diglucosyl-1,2 diisopentadecanoylglycerol <-> 24 CMP + 24 H+ + Isopentadecanoyllipoteichoic acid (n=24), linked, unsubstituted  (cytosol)
   Genes: g_UBA5348.CDS.360 and g_UBA5348.CDS.360_mRNA

50. isopentadecanoyl-lipoteichoic acid synthesis (n=24), linked, N-acetylglucosamine substituted (rxn10313_c0), EC 2.7.8.-
   24 UDP-N-acetylglucosamine + Isopentadecanoyllipoteichoic acid (n=24), linked, unsubstituted <-> 24 UDP + Isopentadecanoyllipoteichoic acid (n=24), linked, N-acetyl-D-glucosamine  (cytosol)
   Genes: g_UBA5348.CDS.836 and g_UBA5348.CDS.836_mRNA

51. myristoyl-lipoteichoic acid synthesis (n=24), linked, unsubstituted (rxn10290_c0), EC 2.7.8.12
   24 CDPglycerol + Diglucosyl-1,2 dimyristoylglycerol <-> 24 CMP + 24 H+ + Myristoyllipoteichoic acid (n=24), linked, unsubstituted  (cytosol)
   Genes: g_UBA5348.CDS.360 and g_UBA5348.CDS.360_mRNA

52. myristoyl-lipoteichoic acid synthesis (n=24), linked, N-acetylglucosamine substituted (rxn10308_c0), EC 2.7.8.-
   24 UDP-N-acetylglucosamine + Myristoyllipoteichoic acid (n=24), linked, unsubstituted <-> 24 UDP + Myristoyllipoteichoic acid (n=24), linked, N-acetyl-D-glucosamine  (cytosol)
   Genes: g_UBA5348.CDS.836 and g_UBA5348.CDS.836_mRNA

53. CDP-glycerol:poly(glycerophosphate) glycerophosphotransferase (rxn10192_c0), EC 2.7.8.12
   45 CDPglycerol + N-Acetyl-beta-D-mannosaminyl-1,4-N-acetyl-D- glucosaminyldiphosphoundecaprenol <-> 45 CMP + 45 H+ + Prenol-45n teichoic acid  (cytosol)
   Genes: g_UBA5348.CDS.359_mRNA and g_UBA5348.CDS.360 and g_UBA5348.CDS.359 and g_UBA5348.CDS.360_mRNA

54. Poly(glycerol-phosphate) alpha-glucosyltransferase (rxn10193_c0), EC 2.4.1.52
   45 UDP-glucose + Prenol-45n teichoic acid -> 45 UDP + Prenol-45n teichoic acid-glucose substituted  (cytosol)

55. D-alanine-poly(phosphoribitol) ligase (rxn10191_c0), EC 6.1.1.13
   45 ATP + 45 D-Alanine + Prenol-45n teichoic acid -> 45 PPi + 45 AMP + 90 H+ + Prenol-45n teichoic acid-alanine substituted  (cytosol)

56. mRNA synthesis (rxn05295_c0)
   0.524959 ATP + 0.647183 GTP + 0.398729 CTP + 0.430787 UTP -> mRNA + 2.00166 PPi  (cytosol)
   Genes: g_UBA5348.CDS.173_mRNA and g_UBA5348.CDS.237_mRNA and g_UBA5348.CDS.173 and g_UBA5348.CDS.305 and g_UBA5348.CDS.769 and g_UBA5348.CDS.769_mRNA and g_UBA5348.CDS.1079_mRNA and g_UBA5348.CDS.827_mRNA and g_UBA5348.CDS.768_mRNA and g_UBA5348.CDS.525_mRNA and g_UBA5348.CDS.525 and g_UBA5348.CDS.1079 and g_UBA5348.CDS.237 and g_UBA5348.CDS.827 and g_UBA5348.CDS.768 and g_UBA5348.CDS.305_mRNA

57. palmitoyl-lipoteichoic acid synthesis (n=24), linked, unsubstituted (rxn10289_c0), EC 2.7.8.12
   24 CDPglycerol + Diglucosyl-1,2 dipalmitoylglycerol <-> 24 CMP + 24 H+ + Palmitoyllipoteichoic acid (n=24), linked, unsubstituted  (cytosol)
   Genes: g_UBA5348.CDS.360 and g_UBA5348.CDS.360_mRNA

58. palmitoyl-lipoteichoic acid synthesis (n=24), linked, N-acetylglucosamine substituted (rxn10307_c0), EC 2.7.8.-
   24 UDP-N-acetylglucosamine + Palmitoyllipoteichoic acid (n=24), linked, unsubstituted <-> 24 UDP + Palmitoyllipoteichoic acid (n=24), linked, N-acetyl-D-glucosamine  (cytosol)
   Genes: g_UBA5348.CDS.836 and g_UBA5348.CDS.836_mRNA

59. isotetradecanoyl-Diacylglycerol kinase (rxn10255_c0), EC 2.7.1.107
   ATP + 1,2-Diisotetradecanoyl-sn-glycerol <-> ADP + 1,2-diisotetradecanoyl-sn-glycerol 3-phosphate  (cytosol)
   Genes: g_UBA5348.CDS.591_mRNA and g_UBA5348.CDS.591

60. isotetradecanoyl-phosphatidate cytidylyltransferase (rxn10222_c0), EC 2.7.7.41
   CTP + 1,2-diisotetradecanoyl-sn-glycerol 3-phosphate -> PPi + H+ + CDP-1,2-diisotetradecanoylglycerol  (cytosol)
   Genes: g_UBA5348.CDS.214 and g_UBA5348.CDS.214_mRNA

61. isotetradecanoyl-CDPdiacylglycerol:sn-glycerol-3-phosphate 3-phosphatidyltransferase (rxn10261_c0), EC 2.7.8.5
   Glycerol-3-phosphate + CDP-1,2-diisotetradecanoylglycerol <-> CMP + Diisotetradecanoylphosphatidylglycerophosphate  (cytosol)
   Genes: g_UBA5348.CDS.970 and g_UBA5348.CDS.970_mRNA

62. trans,trans,cis-geranylgeranyl-diphosphate:isopentenyl-diphosphategeranylgeranylcistransferase (rxn14061_c0), EC 2.5.1.31, 2.5.1.-
   Isopentenyldiphosphate + trans,trans,cis-Geranylgeranyl diphosphate -> PPi + H+ + ditrans,dicis-Pentaprenyl diphosphate  (cytosol)
   Genes: g_UBA5348.CDS.140_mRNA and g_UBA5348.CDS.140

63. ditrans,dicis-pentaprenyl-diphosphate:isopentenyl-diphosphatepentaprenylcistransferase (rxn14333_c0), EC 2.5.1.31, 2.5.1.-
   Isopentenyldiphosphate + ditrans,dicis-Pentaprenyl diphosphate -> PPi + H+ + ditrans,tricis-Hexaprenyl diphosphate  (cytosol)
   Genes: g_UBA5348.CDS.140_mRNA and g_UBA5348.CDS.140

64. ditrans,tricis-hexaprenyl-diphosphate:isopentenyl-diphosphatehexaprenylcistransferase (rxn14334_c0), EC 2.5.1.31, 2.5.1.-
   Isopentenyldiphosphate + ditrans,tricis-Hexaprenyl diphosphate -> PPi + H+ + ditrans,tetracis-Heptaprenyl diphosphate  (cytosol)
   Genes: g_UBA5348.CDS.140_mRNA and g_UBA5348.CDS.140

65. ditrans,tetracis-heptaprenyl-diphosphate:isopentenyl-diphosphateheptaprenylcistransferase (rxn14040_c0), EC 2.5.1.31, 2.5.1.-
   Isopentenyldiphosphate + ditrans,tetracis-Heptaprenyl diphosphate -> PPi + H+ + ditrans,pentacis-Octaprenyl diphosphate  (cytosol)
   Genes: g_UBA5348.CDS.140_mRNA and g_UBA5348.CDS.140

66. ditrans,pentacis-octaprenyl-diphosphate:isopentenyl-diphosphateoctaprenylcistransferase (rxn14011_c0), EC 2.5.1.31, 2.5.1.-
   Isopentenyldiphosphate + ditrans,pentacis-Octaprenyl diphosphate -> PPi + H+ + ditrans,hexacis-Nonaprenyl diphosphate  (cytosol)
   Genes: g_UBA5348.CDS.140_mRNA and g_UBA5348.CDS.140

67. ditrans,hexacis-nonaprenyl-diphosphate:isopentenyl-diphosphatenonaprenylcistransferase (rxn13957_c0), EC 2.5.1.31, 2.5.1.-
   Isopentenyldiphosphate + ditrans,hexacis-Nonaprenyl diphosphate -> PPi + H+ + all trans Decaprenyl diphosphate  (cytosol)
   Genes: g_UBA5348.CDS.140_mRNA and g_UBA5348.CDS.140

68. di-trans,poly-cis-decaprenyl-diphosphate:isopentenyl-diphosphate undecaprenylcistransferase (rxn05030_c0), EC 2.5.1.31, 2.5.1.-
   Isopentenyldiphosphate + all trans Decaprenyl diphosphate -> PPi + H+ + Bactoprenyl diphosphate  (cytosol)
   Genes: g_UBA5348.CDS.140_mRNA and g_UBA5348.CDS.140

69. rxn04132 (rxn04132_c0)
   H2O + 5-Hydroxyisourate -> CO2 + H+ + (R)-Allantoin  (cytosol)

70. rxn04133 (rxn04133_c0)
   H2O + 5-Hydroxyisourate -> CO2 + H+ + Allantoin  (cytosol)

71. RXN-13329 (rxn23589_c0)
   NH3 + Glyoxalate -> H2O + Iminoglycine  (cytosol)

72. rxn12008 (rxn12008_c0), EC 2.5.1.-
   all-trans-Heptaprenyl diphosphate + Isopentenyldiphosphate -> Farnesylfarnesylgeraniol + PPi + H+  (cytosol)

73. stearoyl-cardiolipin synthase (rxn10336_c0)
   2 Phosphatidylglycerol dioctadecanoyl -> Glycerol + Stearoylcardiolipin (B. subtilis)  (cytosol)

74. TECA4S (rxn10197_c0)
   30 UDP-glucose + 30 UDP-N-acetyl-D-galactosamine + H2O -> 30 UDP + 30 H+ + 30 UMP + tcam  (cytosol)

75. stearoyl-1-acylglycerol-3-phosphate O-acyltransferase (rxn10213_c0), EC 2.3.1.51
   1-octadecanoyl-sn-glycerol 3-phosphate + H+ + strcoa -> CoA + 1,2-dioctadecanoyl-sn-glycerol 3-phosphate  (cytosol)

76. stearoyl-UDP-glucosyltransferase (monoglucosyl) (rxn10282_c0)
   UDP-glucose + 1,2-Diacyl-sn-glycerol dioctadecanoyl -> Monoglucosyl-1,2 distearoylglycerol + UDP  (cytosol)

77. stearoyl-UDP-glucosyltransferase (diglucosyl) (rxn10273_c0)
   UDP-glucose + Monoglucosyl-1,2 distearoylglycerol -> UDP + Diglucosyl-1,2 distearoylglycerol  (cytosol)

78. stearoyl-lipoteichoic acid synthesis (n=24), linked, unsubstituted (rxn10291_c0), EC 2.7.8.12
   24 CDPglycerol + Diglucosyl-1,2 distearoylglycerol <-> 24 CMP + 24 H+ + Stearoyllipoteichoic acid (n=24), linked, unsubstituted  (cytosol)
   Genes: g_UBA5348.CDS.360 and g_UBA5348.CDS.360_mRNA

79. stearoyl-lipoteichoic acid synthesis (n=24), linked, N-acetylglucosamine substituted (rxn10309_c0), EC 2.7.8.-
   24 UDP-N-acetylglucosamine + Stearoyllipoteichoic acid (n=24), linked, unsubstituted <-> 24 UDP + Stearoyllipoteichoic acid (n=24), linked, N-acetyl-D-glucosamine  (cytosol)
   Genes: g_UBA5348.CDS.836 and g_UBA5348.CDS.836_mRNA

80. stearoyl-lipoteichoic acid synthesis (n=24), linked, glucose substituted (rxn10300_c0), EC 2.4.1.52
   24 UDP-glucose + Stearoyllipoteichoic acid (n=24), linked, unsubstituted -> 24 UDP + Stearoyllipoteichoic acid (n=24), linked, glucose substituted  (cytosol)

81. stearoyl-lipoteichoic acid synthesis (n=24), unlinked, D-alanine substituted (rxn10318_c0)
   24 ATP + 24 D-Alanine + Stearoyllipoteichoic acid (n=24), linked, unsubstituted -> 24 PPi + 24 AMP + 48 H+ + Stearoyllipoteichoic acid (n=24), linked, D-alanine substituted  (cytosol)

82. acetyl-phosphate methylamine:thioredoxin disulfide oxidoreductase(N-methylglycine-forming) (rxn11677_c0), EC 1.21.4.3
   H2O + Methanamine + Acetylphosphate + trdox -> Sarcosine + Phosphate + H+ + trdrd  (cytosol)

83. sulphite reductase (rxn05902_c0), EC 1.8.7.1
   6 H+ + Sulfite + 3 Reducedferredoxin -> 3 H2O + H2S + 3 Oxidizedferredoxin  (cytosol)

84. diphosphate:D-fructose-6-phosphate 1-phosphotransferase (rxn00551_c0), EC 2.7.1.90
   PPi + D-fructose-6-phosphate -> Phosphate + H+ + D-fructose-1,6-bisphosphate  (cytosol)

85. 5-formyltetrahydrofolate cyclo-ligase (rxn13150_c0)
   2 H2O + ATP + 10-Formyltetrahydrofolate -> O2 + ADP + Phosphate + H+ + 5-Methyltetrahydrofolate  (cytosol)

86. (S)-2-Aceto-2-hydroxybutanoate pyruvate-lyase (carboxylating) (rxn03194_c0), EC 2.2.1.6
   2-Oxobutyrate + 2-Hydroxyethyl-ThPP -> TPP + 2-Aceto-2-hydroxybutanoate  (cytosol)